EMBL GEMs Shigella dysenteriae Sd197: Folate Metabolism
Organism: Shigella dysenteriae Sd197
9 reactions and 9 genes.
The model file names no subsystems; reactions are grouped by the subsystem or pathway that their identifiers have in BiGG, VMH, KEGG or MetaCyc, so a group may be only a fragment of its pathway.

1. Glycolaldehyde dehydrogenase (GCALDD), EC 1.2.1.21
   Glycolaldehyde + H2O + NAD+ → Glycolate + 2 H+ + NADH  (cytosol)

2. Aminomethyltransferase (FOMETRi), EC 2.1.2.10
   5-Formyltetrahydrofolate + H+ → H2O + 5,10-Methenyltetrahydrofolate  (cytosol)
   Genes: YP_404673.1

3. Methenyltetrahydrofolate cyclohydrolase (MTHFC), EC 3.5.4.9
   H2O + 5,10-Methenyltetrahydrofolate ⇌ 10-Formyltetrahydrofolate + H+  (cytosol)
   Genes: YP_401989.1

4. Formyltetrahydrofolate deformylase (FTHFD), EC 3.5.1.10
   10-Formyltetrahydrofolate + H2O → Formate + H+ + 5,6,7,8-Tetrahydrofolate  (cytosol)
   Genes: YP_402922.1

5. Glycine Cleavage System (GLYCL), EC 2.1.2.10
   Glycine + NAD+ + 5,6,7,8-Tetrahydrofolate → CO2 + 5,10-Methylenetetrahydrofolate + NADH + Ammonium  (cytosol)
   Genes: YP_401869.1 and YP_404679.1 and YP_404680.1 and YP_404681.1

6. Methylenetetrahydrofolate dehydrogenase (NADP) (MTHFD), EC 1.5.1.5
   5,10-Methylenetetrahydrofolate + NADP+ ⇌ 5,10-Methenyltetrahydrofolate + NADPH  (cytosol)
   Genes: YP_401989.1

7. Tetrahydrofolate aminomethyltransferase (THFAT), EC 2.1.2.10
   H2O + 5,10-Methenyltetrahydrofolate → 5-Formyltetrahydrofolate + H+  (cytosol)
   Genes: YP_404275.1

8. 5,10-methylenetetrahydrofolate reductase (NADH) (MTHFR2), EC 1.5.1.20
   2 H+ + 5,10-Methylenetetrahydrofolate + NADH → 5-Methyltetrahydrofolate + NAD+  (cytosol)
   Genes: YP_405213.1

9. 5,10-methylenetetrahydrofolate reductase (NADH) (MTHFR2_1), EC 1.5.1.20
   H+ + 5,10-Methylenetetrahydrofolate + NADH → 5-Methyltetrahydrofolate + NAD+  (cytosol)
   Genes: YP_405213.1